Phenylalanine metabolism in an organism or community that the file does not name
Subsystem of AA2 (Toepfer-Lab/C7-maize-syncom), a genome-scale metabolic model of an organism or community that the file does not name. It holds 3 reactions and 2 genes.
The model file names no subsystems; reactions are grouped by the subsystem or pathway that their identifiers have in BiGG, VMH, KEGG or MetaCyc, so a group may be only a fragment of its pathway.

1. Phenethylamine oxidase, EC 1.4.3.21, 1.4.3.22, 1.4.3.4, 1.4.3.6
   H2O + O2 + Phenethylamine → Hydrogen peroxide + Ammonium + Phenylacetaldehyde  (cytosol)

2. D Amino acid dehydrogenase  phe D
   FAD + H2O + D-phenylalanine + 2 H+ → FADH2 + Ammonium + Phenylpyruvate  (cytosol)
   Genes: WP_079212179.1

3. Phenylpyruvate:oxygen oxidoreductase (hydroxylating,decarboxylating), EC 1.13.11.27
   O2 + Phenylpyruvate → 2-Hydroxyphenylacetate + CO2  (cytosol)
   Genes: WP_079210818.1